One subsystem of iCHO_K1_published (KontoravdiLab/Bilevel-strain-design), a genome-scale metabolic model of an organism or community that the file does not name: 266 reactions and 32 genes (part 2 of 2).

reaction | equation | compartment | EC | gene rule | PMID
Mitochondrial Carrier (MC) TCDB:2.A.29.2.7 | oxalate(2-) [cytosol] + phosphate [mitochondria] <-> oxalate(2-) [mitochondria] + phosphate [cytosol] | several | - | - | -
Mitochondrial Carrier (MC) TCDB:2.A.29.7.2 | Citrate [cytosol] + H+ [cytosol] + oxalate(2-) [mitochondria] -> Citrate [mitochondria] + H+ [mitochondria] + oxalate(2-) [cytosol] | several | - | - | -
Mitochondrial Carrier (MC) TCDB:2.A.29.7.2 | Cis-aconitate(3-); (1Z)-prop-1-ene-1,2,3-tricarboxylat [cytosol] + H+ [cytosol] + oxalate(2-) [mitochondria] -> Cis-aconitate(3-); (1Z)-prop-1-ene-1,2,3-tricarboxylat [mitochondria] + H+ [mitochondria] + oxalate(2-) [cytosol] | several | - | - | -
thymd transport | Thymidine [cytosol] <-> Thymidine [mitochondria] | several | - | 100754792 | -
O-acetylcarnintine transport into mitochondria via diffusion | O-acetylcarnitine [cytosol] -> O-acetylcarnitine [mitochondria] | several | - | 100765000 | -
Postulated transport reaction | Hexadecenoyl-CoA (n-C16:1CoA) [cytosol] <-> Hexadecenoyl-CoA (n-C16:1CoA) [mitochondria] | several | - | - | -
5-glutamyl-10FTHF transport, mitochondrial | 10-formyltetrahydrofolate-[Glu](5) [mitochondria] -> 10-formyltetrahydrofolate-[Glu](5) [cytosol] | several | - | - | -
6-glutamyl-10FTHF transport, mitochondrial | 10-formyltetrahydrofolate-[Glu](6) [mitochondria] -> 10-formyltetrahydrofolate-[Glu](6) [cytosol] | several | - | - | -
7-glutamyl-10FTHF transport, mitochondrial | 10-formyltetrahydrofolate-[Glu](7) [mitochondria] -> 10-formyltetrahydrofolate-[Glu](7) [cytosol] | several | - | - | -
10-Formyltetrahydrofolate mitochondrial transport via diffusion | 10-Formyltetrahydrofolate [cytosol] <-> 10-Formyltetrahydrofolate [mitochondria] | several | - | - | -
11-deoxycortisol intracellular transport | 11-deoxycortisol [cytosol] <-> 11-deoxycortisol [mitochondria] | several | - | - | -
11-deoxycorticosterone intracellular transport | 11-deoxycorticosterone [cytosol] <-> 11-deoxycorticosterone [mitochondria] | several | - | - | -
24,25-Dihydroxyvitamin D2 transport from mitochondria | 24R,25-Dihyoxyvitamin D2 [mitochondria] -> 24R,25-Dihyoxyvitamin D2 [cytosol] | several | - | - | -
24,25-Dihydroxyvitamin D3 transport from mitochondria | (24R)-24,25-dihydroxycalciol [mitochondria] -> (24R)-24,25-dihydroxycalciol [cytosol] | several | - | - | -
25-hydroxyvitamin D2 transport from mitochondria | 25-Hydroxyvitamin D2 [mitochondria] <-> 25-Hydroxyvitamin D2 [cytosol] | several | - | - | -
25-hydroxyvitamin D3 transport from mitochondria | Calcidiol; 25-Hydroxyvitamin D3 [mitochondria] <-> Calcidiol; 25-Hydroxyvitamin D3 [cytosol] | several | - | - | -
transport of 3aib D into mitochondria | D-3-Amino-isobutanoate [cytosol] <-> D-3-Amino-isobutanoate [mitochondria] | several | - | - | -
3-amino-isobutyrate transport, mitochondrial | (S)-3-aminoisobutyric acid [mitochondria] -> (S)-3-aminoisobutyric acid [cytosol] | several | - | - | -
3-methyl-2-oxobutanoate mitochondrial transport via proton symport | 3-methyl-2-oxobutanoate [cytosol] + H+ [cytosol] <-> 3-methyl-2-oxobutanoate [mitochondria] + H+ [mitochondria] | several | - | - | -
3-Methyl-2-oxopentanoate mitochondrial transport via proton symport | 3-methyl-2-oxopentanoate [cytosol] + H+ [cytosol] <-> 3-methyl-2-oxopentanoate [mitochondria] + H+ [mitochondria] | several | - | - | -
4-aminobutanoate mitochondrial transport via diffusion | 4-Aminobutanoate, GABA [cytosol] <-> 4-Aminobutanoate, GABA [mitochondria] | several | - | - | -
4-methyl-2-oxopentanoate mitochondrial transport via proton symport | 4-methyl-2-oxopentanoate [cytosol] + H+ [cytosol] <-> 4-methyl-2-oxopentanoate [mitochondria] + H+ [mitochondria] | several | - | - | -
4-methylpentanal transport (mitochondria) | 4-methylpentanal [cytosol] <-> 4-methylpentanal [mitochondria] | several | - | - | -
5-glutamyl-THF transport,m mitochondrial | pentaglutamyl folate (THF) [mitochondria] -> pentaglutamyl folate (THF) [cytosol] | several | - | - | -
6-glutamyl-DHF transport,m mitochondrial | hexaglutamyl folate (DHF) [mitochondria] -> hexaglutamyl folate (DHF) [cytosol] | several | - | - | -
6-glutamyl-THF transport,m mitochondrial | hexaglutamyl folate (THF) [mitochondria] -> hexaglutamyl folate (THF) [cytosol] | several | - | - | -
7-glutamyl-DHF transport,m mitochondrial | heptaglutamyl folate (DHF) [mitochondria] -> heptaglutamyl folate (DHF) [cytosol] | several | - | - | -
7-glutamyl-THF transport,m mitochondrial | heptaglutamyl folate (THF) [mitochondria] -> heptaglutamyl folate (THF) [cytosol] | several | - | - | -
Aminoacetone transport (mitochondrial) | ammonioacetone [mitochondria] -> ammonioacetone [cytosol] | several | - | - | -
acetaldehyde mitochondrial diffusion | acetaldehyde [mitochondria] <-> acetaldehyde [cytosol] | several | - | - | -
aldosterone intracellular transport | aldosterone [cytosol] <-> aldosterone [mitochondria] | several | - | - | -
L-asparagine transport, mitochondrial | L-asparagine [cytosol] -> L-asparagine [mitochondria] | several | - | - | -
Beta-alanine reversible mitochondrial transport (diffusion) | beta-alanine [cytosol] <-> beta-alanine [mitochondria] | several | - | - | -
(R)-3-Hydroxybutanoate mitochondrial transport via H+ symport | (R)-3-hydroxybutyrate [cytosol] + H+ [cytosol] <-> (R)-3-hydroxybutyrate [mitochondria] + H+ [mitochondria] | several | - | - | -
intracellular transport | CDP-diacylglycerol(2-) [cytosol] <-> CDP-diacylglycerol(2-) [mitochondria] | several | - | - | -
choline transport via diffusion (cytosol to mitochondria) | Choline [cytosol] <-> Choline [mitochondria] | several | - | - | -
CO2 transport (diffusion), mitochondrial | CO2 [cytosol] <-> CO2 [mitochondria] | several | - | - | -
cortisol intracellular transport | cortisol [cytosol] <-> cortisol [mitochondria] | several | - | - | -
corticosterone intracellular transport | corticosterone [cytosol] <-> corticosterone [mitochondria] | several | - | - | -
Cyanide transport via diffusion (mitochondrial) | hydrogen cyanide [cytosol] <-> hydrogen cyanide [mitochondria] | several | - | - | -
transport of dATP into mitochondria | dATP [cytosol] -> dATP [mitochondria] | several | - | - | -
transport of dCTP into mitochondria | dCTP [cytosol] -> dCTP [mitochondria] | several | - | - | -
lipid, flip-flop intracellular transport | all trans Decaprenyl diphosphate [cytosol] <-> all trans Decaprenyl diphosphate [mitochondria] | several | - | - | -
deoyguanosine transport in mitochondria | Deoxyguanosine [cytosol] <-> Deoxyguanosine [mitochondria] | several | - | - | -
transport of dGTP into mitochondria | dGTP [cytosol] -> dGTP [mitochondria] | several | - | - | -
transport of DHAP into cytosol | Dihydroxyacetone phosphate [mitochondria] -> Dihydroxyacetone phosphate [cytosol] | several | - | - | -
dihydrofolate reversible mitochondrial transport | 7,8-Dihydrofolate [cytosol] <-> 7,8-Dihydrofolate [mitochondria] | several | - | - | -
dimethylglycine transport via diffusion (cytosol to mitochondria) | N,N-dimethylglycine [cytosol] <-> N,N-dimethylglycine [mitochondria] | several | - | - | -
transport of dTTP into mitochondria | dTTP [cytosol] -> dTTP [mitochondria] | several | - | - | -
formaldehyde transport via diffusion (mitochondrial) | formaldehyde [mitochondria] <-> formaldehyde [cytosol] | several | - | - | -
iron (II) transport | Fe2+ [cytosol] + H+ [cytosol] -> Fe2+ [mitochondria] + H+ [mitochondria] | several | - | - | -
formate mitochondrial transport | Formate [mitochondria] <-> Formate [cytosol] | several | - | - | -
L-glutamine transport via electroneutral transporter | L-glutamine [cytosol] -> L-glutamine [mitochondria] | several | - | - | -
glutamate semi-aldehyde transport, mitochondrial | L-Glutamate 5-semialdehyde [mitochondria] <-> L-Glutamate 5-semialdehyde [cytosol] | several | - | - | -
glyoxylate transport, mitochondrial | Glyoxylate; oxoethanoate [cytosol] <-> Glyoxylate; oxoethanoate [mitochondria] | several | - | - | -
Glycine betaine transport via diffusion (mitochondria to cytosol) | glycine betaine [mitochondria] <-> glycine betaine [cytosol] | several | - | - | -
glycerol transport | Glycerol [cytosol] <-> Glycerol [mitochondria] | several | - | - | -
glycine passive transport to mitochondria | Glycine [cytosol] <-> Glycine [mitochondria] | several | - | - | -
hydrogen peroxide mitochondrial transport | Hydrogen peroxide [cytosol] <-> Hydrogen peroxide [mitochondria] | several | - | - | -
Hydroxymethylglutaryl-CoA reversible mitochondrial transport | (3S)-3-hydroxy-3-methylglutaryl-CoA(5-) [cytosol] <-> (3S)-3-hydroxy-3-methylglutaryl-CoA(5-) [mitochondria] | several | - | - | -
Isoleucine mitochondrial transport | L-isoleucine [cytosol] <-> L-isoleucine [mitochondria] | several | - | - | -
leucine mitochondrial transport | L-leucine [cytosol] <-> L-leucine [mitochondria] | several | - | - | -
N-acetyl-L-aspartate transport (mitochondria to cytosol) | N-acetyl-L-aspartate(2-) [mitochondria] -> N-acetyl-L-aspartate(2-) [cytosol] | several | - | - | -
superoxide anion transport via diffusion (mitochondria) | superoxide [cytosol] <-> superoxide [mitochondria] | several | - | - | -
O2 transport (diffusion) | O2 [cytosol] <-> O2 [mitochondria] | several | - | - | -
Octanoyl-CoA transport, diffusion | Octanoyl-CoA (n-C8:0CoA) [cytosol] -> Octanoyl-CoA (n-C8:0CoA) [mitochondria] | several | - | - | -
Heme transport to cytosol | Protoheme [mitochondria] <-> Protoheme [cytosol] | several | - | - | -
Propionate transport, diffusion | propionate [cytosol] -> propionate [mitochondria] | several | - | - | -
diphopshate transporter, mitochondrial | Diphosphate(3-) [cytosol] <-> Diphosphate(3-) [mitochondria] | several | - | - | -
pregnenolone intracellular transport | pregnenolone [cytosol] <-> pregnenolone [mitochondria] | several | - | - | -
L-proline transport, mitochondrial | L-proline [cytosol] <-> L-proline [mitochondria] | several | - | - | -
Facilitated diffusion | L-glutamate(1-) [mitochondria] + L-proline [cytosol] <-> L-glutamate(1-) [cytosol] + L-proline [mitochondria] | several | - | - | -
L-glutamate reversible transport via proton symport, mitochondrial | L-glutamate(1-) [cytosol] + H+ [cytosol] <-> L-glutamate(1-) [mitochondria] + H+ [mitochondria] | several | - | 100756941 or 100752846 | -
aspartate-glutamate mitochondrial shuttle | L-aspartate(1-) [mitochondria] + L-glutamate(1-) [cytosol] + H+ [cytosol] <-> L-aspartate(1-) [cytosol] + L-glutamate(1-) [mitochondria] + H+ [mitochondria] | several | - | 100768097 or 100766212 | -
cysteinesulfinate-aspartate mitochondrial shuttle | 3-sulfinato-L-alaninate(2-) [mitochondria] + L-aspartate(1-) [cytosol] <-> 3-sulfinato-L-alaninate(2-) [cytosol] + L-aspartate(1-) [mitochondria] | several | - | 100766212 or 100768097 | -
transport of ubiquinol into cytosol | Ubiquinol-10 [mitochondria] <-> Ubiquinol-10 [cytosol] | several | - | - | -
transport of ubiquinone into mitochondria | ubiquinone-10 [cytosol] <-> ubiquinone-10 [mitochondria] | several | - | - | -
Mitochondrial Carrier (MC) TCDB:2.A.29.21.1 | GDP [mitochondria] + GTP [cytosol] <-> GDP [cytosol] + GTP [mitochondria] | several | - | - | -
Free diffusion | Ammonium [cytosol] <-> Ammonium [mitochondria] | several | - | - | -
Active transport | 1,4-butanediammonium [mitochondria] <-> 1,4-butanediammonium [cytosol] | several | - | - | -
Postulated transport reaction | Thymine [cytosol] -> Thymine [mitochondria] | several | - | - | -
Postulated transport reaction | 3-Phospho-D-glycerate [mitochondria] -> 3-Phospho-D-glycerate [cytosol] | several | - | - | -
Free diffusion | Bicarbonate [cytosol] <-> Bicarbonate [mitochondria] | several | - | - | -
Facilitated diffusion | dGMP [mitochondria] -> dGMP [cytosol] | several | - | - | -
Facilitated diffusion | Folate [cytosol] -> Folate [mitochondria] | several | - | - | -
Facilitated diffusion | pantetheine [mitochondria] <-> pantetheine [cytosol] | several | - | - | -
Facilitated diffusion | 5,6-dihydrothymine [mitochondria] -> 5,6-dihydrothymine [cytosol] | several | - | - | -
Postulated transport reaction | 5beta-cholestane-3alpha,7alpha,26-triol [mitochondria] <-> 5beta-cholestane-3alpha,7alpha,26-triol [cytosol] | several | - | - | -
Vesicular transport | L-tyrosine [cytosol] -> L-tyrosine [mitochondria] | several | - | - | -
Facilitated diffusion | dTMP [cytosol] <-> dTMP [mitochondria] | several | - | - | -
Postulated transport reaction | Propanoyl-CoA [cytosol] <-> Propanoyl-CoA [mitochondria] | several | - | - | -
Transport reaction | L-alanine [cytosol] -> L-alanine [mitochondria] | several | - | - | -
Transport reaction | L-serine [cytosol] <-> L-serine [mitochondria] | several | - | - | -
Transport reaction | L-threonine [cytosol] -> L-threonine [mitochondria] | several | - | - | -
Postulated transport reaction | 9-octadecenoyl-CoA; cis-9-Octadecenoyl-CoA [cytosol] <-> 9-octadecenoyl-CoA; cis-9-Octadecenoyl-CoA [mitochondria] | several | - | - | -
Postulated transport reaction | L-allysine [cytosol] + L-2-aminoadipate(1-) [mitochondria] <-> L-allysine [mitochondria] + L-2-aminoadipate(1-) [cytosol] | several | - | - | -
Sarcosine transport (mitochondrial) | Sarcosine [cytosol] <-> Sarcosine [mitochondria] | several | - | - | -
Thiocyanate transport via diffusion (mitochondrial) | thiocyanate [mitochondria] -> thiocyanate [cytosol] | several | - | - | -
5,6,7,8-Tetrahydrofolate transport, diffusion, mitochondrial | 5,6,7,8-Tetrahydrofolate [cytosol] <-> 5,6,7,8-Tetrahydrofolate [mitochondria] | several | - | - | -
Thiamine monophosphate transport, mitochondrial | H2O [mitochondria] + thiamine(1+) monophosphate(2-) [cytosol] <-> H2O [cytosol] + thiamine(1+) monophosphate(2-) [mitochondria] | several | - | - | -
Thiamine diphosphate transport in via anion antiport, mitochondria | 2 H2O [mitochondria] + Thiamine diphosphate [cytosol] -> 2 H2O [cytosol] + Thiamine diphosphate [mitochondria] | several | - | - | -
Valine reversible mitochondrial transport | L-valine [cytosol] <-> L-valine [mitochondria] | several | - | - | -
Vitamin D3 transport from mitochondria | Calciol; (+)-Vitamin D3 [mitochondria] <-> Calciol; (+)-Vitamin D3 [cytosol] | several | - | - | -
27 hydroxy cholesterol transport | 26-hydroxycholesterol [endoplasmic reticulum] <-> 26-hydroxycholesterol [mitochondria] | several | - | - | -
lipid, flip-flop intracellular transport | 5beta-cholestane-3alpha,7alpha-diol [cytosol] <-> 5beta-cholestane-3alpha,7alpha-diol [mitochondria] | several | - | - | -
lipid, flip-flop intracellular transport | 5beta-cholestane-3alpha,7alpha,12alpha-triol [cytosol] <-> 5beta-cholestane-3alpha,7alpha,12alpha-triol [mitochondria] | several | - | - | -
arginine mitochondrial transport via ornithine carrier | L-argininium(1+) [cytosol] + H+ [mitochondria] <-> L-argininium(1+) [mitochondria] + H+ [cytosol] | several | - | 100773024 or 100758204 | -
Mitochondrial Carrier (MC) TCDB:2.A.29.19.1 | L-argininium(1+) [mitochondria] + H+ [cytosol] + L-lysinium(1+) [cytosol] -> L-argininium(1+) [cytosol] + H+ [mitochondria] + L-lysinium(1+) [mitochondria] | several | - | - | -
Mitochondrial Carrier (MC) TCDB:2.A.29.19.1 | L-argininium(1+) [cytosol] + H+ [cytosol] + Ornithine [mitochondria] -> L-argininium(1+) [mitochondria] + H+ [mitochondria] + Ornithine [cytosol] | several | - | 100773024 or 100758204 | -
Mitochondrial Carrier (MC) TCDB:2.A.29.19.1 | L-argininium(1+) [mitochondria] + H+ [cytosol] + Ornithine [cytosol] -> L-argininium(1+) [cytosol] + H+ [mitochondria] + Ornithine [mitochondria] | several | - | - | -
Mitochondrial Carrier (MC) TCDB:2.A.29.19.1 | L-argininium(1+) [cytosol] + H+ [cytosol] + L-lysinium(1+) [mitochondria] -> L-argininium(1+) [mitochondria] + H+ [mitochondria] + L-lysinium(1+) [cytosol] | several | - | - | -
Mitochondrial Carrier (MC) TCDB:2.A.29.19.1 | L-argininium(1+) [mitochondria] + H+ [cytosol] + L-histidine [cytosol] -> L-argininium(1+) [cytosol] + H+ [mitochondria] + L-histidine [mitochondria] | several | - | - | -
Mitochondrial Carrier (MC) TCDB:2.A.29.19.1 | L-argininium(1+) [cytosol] + H+ [cytosol] + L-histidine [mitochondria] -> L-argininium(1+) [mitochondria] + H+ [mitochondria] + L-histidine [cytosol] | several | - | - | -
Mitochondrial Carrier (MC) TCDB:2.A.29.19.1 | L-argininium(1+) [mitochondria] + L-citrulline [cytosol] + H+ [cytosol] -> L-argininium(1+) [cytosol] + L-citrulline [mitochondria] + H+ [mitochondria] | several | - | - | -
Mitochondrial Carrier (MC) TCDB:2.A.29.19.1 | L-argininium(1+) [cytosol] + L-citrulline [mitochondria] + H+ [cytosol] -> L-argininium(1+) [mitochondria] + L-citrulline [cytosol] + H+ [mitochondria] | several | - | - | -
citrulline mitochondrial transport via proton antiport | L-citrulline [mitochondria] + H+ [cytosol] <-> L-citrulline [cytosol] + H+ [mitochondria] | several | - | 100773024 or 100758204 | -
citrulline mitochondrial transport via proton antiport | L-citrulline [mitochondria] <-> L-citrulline [cytosol] | several | - | 100773024 or 100758204 | -
ornithine mitochondrial transport exchange with citruline | L-citrulline [cytosol] + H+ [cytosol] + Ornithine [mitochondria] <-> L-citrulline [mitochondria] + H+ [mitochondria] + Ornithine [cytosol] | several | - | 100773024 or 100758204 | -
Mitochondrial Carrier (MC) TCDB:2.A.29.19.1 | L-citrulline [cytosol] + Ornithine [mitochondria] <-> L-citrulline [mitochondria] + Ornithine [cytosol] | several | - | - | -
Mitochondrial Carrier (MC) TCDB:2.A.29.19.1 | L-citrulline [mitochondria] + H+ [cytosol] + L-lysinium(1+) [cytosol] -> L-citrulline [cytosol] + H+ [mitochondria] + L-lysinium(1+) [mitochondria] | several | - | - | -
Mitochondrial Carrier (MC) TCDB:2.A.29.19.1 | L-citrulline [cytosol] + H+ [cytosol] + L-lysinium(1+) [mitochondria] -> L-citrulline [mitochondria] + H+ [mitochondria] + L-lysinium(1+) [cytosol] | several | - | - | -
Mitochondrial Carrier (MC) TCDB:2.A.29.19.1 | L-citrulline [mitochondria] + H+ [cytosol] + L-histidine [cytosol] -> L-citrulline [cytosol] + H+ [mitochondria] + L-histidine [mitochondria] | several | - | - | -
Mitochondrial Carrier (MC) TCDB:2.A.29.19.1 | L-citrulline [cytosol] + H+ [cytosol] + L-histidine [mitochondria] -> L-citrulline [mitochondria] + H+ [mitochondria] + L-histidine [cytosol] | several | - | - | -
Mitochondrial Carrier (MC) TCDB:2.A.29.19.1 | H+ [cytosol] + L-histidine [cytosol] -> H+ [mitochondria] + L-histidine [mitochondria] | several | - | - | -
Mitochondrial Carrier (MC) TCDB:2.A.29.19.1 | H+ [cytosol] + L-histidine [mitochondria] + L-lysinium(1+) [cytosol] -> H+ [mitochondria] + L-histidine [cytosol] + L-lysinium(1+) [mitochondria] | several | - | - | -
Mitochondrial Carrier (MC) TCDB:2.A.29.19.1 | H+ [cytosol] + L-histidine [cytosol] + L-lysinium(1+) [mitochondria] -> H+ [mitochondria] + L-histidine [mitochondria] + L-lysinium(1+) [cytosol] | several | - | - | -
Mitochondrial Carrier (MC) TCDB:2.A.29.19.1 | H+ [cytosol] + L-histidine [mitochondria] -> H+ [mitochondria] + L-histidine [cytosol] | several | - | - | -
Mitochondrial Carrier (MC) TCDB:2.A.29.19.1 | H+ [cytosol] + L-histidine [cytosol] + Ornithine [mitochondria] -> H+ [mitochondria] + L-histidine [mitochondria] + Ornithine [cytosol] | several | - | - | -
ornithine mitochondrial transport via proton antiport | H+ [cytosol] + Ornithine [mitochondria] <-> H+ [mitochondria] + Ornithine [cytosol] | several | - | 100773024 or 100758204 | -
Mitochondrial Carrier (MC) TCDB:2.A.29.19.1 | H+ [cytosol] + L-lysinium(1+) [mitochondria] + Ornithine [cytosol] -> H+ [mitochondria] + L-lysinium(1+) [cytosol] + Ornithine [mitochondria] | several | - | - | -
Lysine mitochondrial transport via ornithine carrier | H+ [mitochondria] + L-lysinium(1+) [cytosol] <-> H+ [cytosol] + L-lysinium(1+) [mitochondria] | several | - | 100773024 or 100758204 | -
Mitochondrial Carrier (MC) TCDB:2.A.29.19.1 | H+ [cytosol] + L-lysinium(1+) [cytosol] + Ornithine [mitochondria] -> H+ [mitochondria] + L-lysinium(1+) [mitochondria] + Ornithine [cytosol] | several | - | - | -
glycerol-3-phopshate transport, cytoplasm | Glycerol 3-phosphate [mitochondria] <-> Glycerol 3-phosphate [cytosol] | several | - | - | -
Major Facilitator(MFS) TCDB:2.A.1.4.7 | Glycerol 3-phosphate [cytosol] + phosphate [mitochondria] -> Glycerol 3-phosphate [mitochondria] + phosphate [cytosol] | several | - | - | -
TCDB:2.A.1.13.5 TCDB:2.A.1.13.1 | 2-Oxobutanoate [cytosol] + H+ [cytosol] -> 2-Oxobutanoate [mitochondria] + H+ [mitochondria] | several | - | - | -
TCDB:2.A.1.13.5 TCDB:2.A.1.13.1 | 2-Oxobutanoate [mitochondria] + H+ [cytosol] -> 2-Oxobutanoate [cytosol] + H+ [mitochondria] | several | - | - | -
Transport reaction | H+ [cytosol] + L-phenylalanine [cytosol] -> H+ [mitochondria] + L-phenylalanine [mitochondria] | several | - | - | -
Transport reaction | H+ [cytosol] + L-phenylalanine [mitochondria] -> H+ [mitochondria] + L-phenylalanine [cytosol] | several | - | - | -

Subsystem: TRANSPORT, MITOCHONDRIAL